One subsystem of blankName (saracardoso/Metabolic_Models), a genome-scale metabolic model of Homo sapiens: 63 reactions and 50 genes.

1. MAR00457, EC 2.7.1.31
   ATP + glycerate => 3-phospho-D-glycerate + ADP + H+  (cytosol)
   Genes: GLYCTK
   Evidence: PMID 16753811, 216417, 2537226, 6252205 Closed in the default model.

2. MAR03839, EC 1.1.1.95
   3-phospho-D-glycerate + NAD+ <=> 3-phosphonooxypyruvate + H+ + NADH  (cytosol)
   Genes: PHGDH or UBAC2
   Evidence: PMID 14645240

3. MAR03841, EC 2.6.1.52
   3-phosphonooxypyruvate + glutamate <=> 3-phosphoserine + AKG  (cytosol)
   Genes: PSAT1
   Evidence: PMID 12633500, 6089514

4. MAR03843, EC 3.1.3.3
   3-phosphoserine + H2O => Pi + serine  (cytosol)
   Genes: VPS29 or PSPH
   Evidence: PMID 4307821 Closed in the default model.

5. MAR03845, EC 2.1.2.1
   serine + THF => 5,10-methylene-THF + glycine + H2O  (cytosol)
   Genes: SHMT1
   Evidence: PMID 10762066, 6821365, 8505317 Closed in the default model.

6. MAR03901, EC 2.1.1.20
   glycine + SAM => H+ + SAH + sarcosine  (cytosol)
   Genes: GNMT
   Evidence: PMID 9597750

7. MAR04700, EC 1.5.8.4
   formaldehyde + H+ + NADPH + sarcosine <=> dimethylglycine + H2O + NADP+  (cytosol)
   Genes: PDPR or DMGDH

8. MAR04582, EC 2.1.4.1
   arginine + glycine => guanidinoacetate + ornithine  (cytosol)
   Genes: GATM
   Evidence: PMID 15465786, 9148748 Closed in the default model.

9. Formation of Hexanoyl-Glycine, EC 2.3.1.13
   glycine + hexanoyl-CoA => CoA + H+ + Hexanoyl-Glycine  (cytosol)
   Genes: GLYAT
   Evidence: PMID 500826, 8283379, 22133302, 8725270 Closed in the default model.

10. Formation of Suberyl-Glycine, EC 2.3.1.13
   glycine + Suberyl Coenzyme A => CoA + H+ + Suberyl-Glycine  (cytosol)
   Genes: GLYAT
   Evidence: PMID 2775902, 947635 Closed in the default model.

11. MAR03883, EC 4.3.1.17, 4.3.1.19
   serine => H+ + NH3 + pyruvate  (cytosol)
   Genes: SDS or SDSL or SRR
   Evidence: PMID 4433562 Closed in the default model.

12. MAR04198, EC 2.6.1.51
   pyruvate + serine => alanine + hydroxypyruvate  (cytosol)
   Genes: AGXT
   Evidence: PMID 10347152, 6469715

13. MAR04200, EC 4.3.1.17, 4.3.1.19
   serine => dehydroalanine + H2O  (cytosol)
   Genes: SDS or SDSL or SRR
   Evidence: PMID 4433562 Closed in the default model.

14. MAR03974, EC 4.3.1.17, 4.3.1.19
   dehydroalanine + H2O => H+ + NH3 + pyruvate  (cytosol)
   Genes: SDS or SDSL or SRR
   Evidence: PMID 15618015, 4156834 Closed in the default model.

15. MAR00460, EC 2.7.1.31
   ATP + glycerate => 3-phospho-D-glycerate + ADP + H+  (mitochondria)
   Genes: GLYCTK
   Evidence: PMID 16753811, 216417, 2537226, 6252205 Closed in the default model.

16. MAR03750, EC 2.3.1.13
   CoA + H+ + isobutyrylglycine => glycine + isobutyryl-CoA  (mitochondria)
   Genes: GLYAT or GLYATL2 or GLYATL1
   Evidence: PMID 3707752 Closed in the default model.

17. MAR03771, EC 2.3.1.13
   CoA + H+ + isovalerylglycine <=> glycine + isovaleryl-CoA  (mitochondria)
   Genes: GLYAT or GLYATL2 or GLYATL1
   Evidence: PMID 3707752

18. MAR03782, EC 2.3.1.13
   2-methylbutyryl-CoA + glycine => 2-methylbutyrylglycine + CoA + H+  (mitochondria)
   Genes: GLYAT or GLYATL2 or GLYATL1
   Evidence: PMID 3707752 Closed in the default model.

19. MAR03847, EC 2.3.1.29
   CoA + L-2-amino-3-oxobutanoic acid <=> acetyl-CoA + glycine  (mitochondria)
   Genes: GCAT

20. Acetylation of Glycine
   acetyl-CoA + glycine => CoA + H+ + Acetyl-Glycine  (mitochondria)
   Evidence: PMID 24816252

21. Acetylation of Threonine
   acetyl-CoA + threonine => CoA + H+ + Acetyl-Threonine  (mitochondria)
   Evidence: PMID 24816252 Closed in the default model.

22. Acetylation of Homoserine
   acetyl-CoA + homoserine => CoA + H+ + Acetylhomoserine  (mitochondria)
   Evidence: PMID 24816252 Closed in the default model.

23. MAR04742, EC 2.3.1.37
   glycine + H+ + succinyl-CoA => 5-aminolevulinate + CO2 + CoA  (mitochondria)
   Genes: ALAS1 or ALAS2 or CPNE7
   Evidence: PMID 7592562 Closed in the default model.

24. MAR04792, EC 2.1.2.1
   5,10-methylene-THF + glycine + H2O <=> serine + THF  (mitochondria)
   Genes: SHMT2
   Evidence: PMID 10762066, 6821365, 8505317

25. MAR08434, EC 1.8.1.4, 2.1.2.10
   S-aminomethyldihydrolipoamide + THF => 5,10-methylene-THF + dihydrolipoamide + H+ + NH3  (mitochondria)
   Genes: DLD and GCSH and AMT and GLDC

26. MAR06409, EC 1.8.1.4, 2.1.2.10
   H+ + lipoamide + NADH <=> dihydrolipoamide + NAD+  (mitochondria)
   Genes: DLD and GCSH and AMT and GLDC
   Evidence: PMID 2643922

27. MAR08436, EC 1.8.1.4, 2.1.2.10
   S-aminomethyldihydrolipoylprotein + THF => 5,10-methylene-THF + dihydrolipoylprotein + H+ + NH3  (mitochondria)
   Genes: DLD and GCSH and AMT and GLDC

28. MAR08437, EC 1.8.1.4, 2.1.2.10
   H+ + lipoylprotein + NADH <=> dihydrolipoylprotein + NAD+  (mitochondria)
   Genes: DLD and GCSH and AMT and GLDC

29. MAR08433, EC 1.8.1.4, 2.1.2.10
   glycine + H+ + lipoamide => CO2 + S-aminomethyldihydrolipoamide  (mitochondria)
   Genes: DLD and GCSH and AMT and GLDC

30. MAR08435, EC 1.4.4.2
   glycine + H+ + lipoylprotein => CO2 + S-aminomethyldihydrolipoylprotein  (mitochondria)
   Genes: DLD and GCSH and AMT and GLDC

31. Formation of Propionyl-Glycine, EC 2.3.1.13
   glycine + propanoyl-CoA => CoA + H+ + Propionyl-Glycine  (mitochondria)
   Genes: GLYAT Closed in the default model.

32. Formation of Tiglylglycine, EC 2.3.1.13
   glycine + tiglyl-CoA => CoA + H+ + Tiglyl Glycine  (mitochondria)
   Genes: GLYAT Closed in the default model.

33. MAR03770, EC 1.3.8.5
   3-methylcrotonyl-CoA + FADH2 <=> FAD + isovaleryl-CoA  (mitochondria)
   Genes: ACADSB

34. MAR03752, EC 1.3.8.5
   FADH2 + methacrylyl-CoA <=> FAD + isobutyryl-CoA  (mitochondria)
   Genes: ACADSB

35. MAR03772, EC 2.3.1.13
   3-methylcrotonoylglycine + CoA + H+ => 3-methylcrotonyl-CoA + glycine  (mitochondria)
   Genes: GLYAT or GLYATL2 or GLYATL1
   Evidence: PMID 657530, 11406611 Closed in the default model.

36. MAR03784, EC 1.3.8.5
   2-methylbutyryl-CoA + FAD <=> FADH2 + tiglyl-CoA  (mitochondria)
   Genes: ACADSB

37. MAR03849, EC 1.5.3.1, 1.5.99.1
   H2O + O2 + sarcosine => formaldehyde + glycine + H2O2  (peroxisome)
   Genes: SARDH or PIPOX Closed in the default model.

38. MAR04789, EC 1.4.3.3
   glycine + H2O + O2 => glyoxalate + H+ + H2O2 + NH3  (peroxisome)
   Genes: DAO Closed in the default model.

39. MAR04791, EC 2.6.1.44
   alanine + glyoxalate => glycine + pyruvate  (peroxisome)
   Genes: AGXT Closed in the default model.

40. MAR04467, EC 2.6.1.51
   pyruvate + serine => alanine + hydroxypyruvate  (peroxisome)
   Genes: AGXT Closed in the default model.

41. MAR03852, EC 1.4.3.21
   aminoacetone + H2O + O2 => H+ + H2O2 + methylglyoxal + NH3  (cytosol)
   Genes: AOC3 Closed in the default model.

42. MAR03856, EC 1.1.1.79, 1.1.1.81
   H+ + methylglyoxal + NADH => D-lactaldehyde + NAD+  (cytosol)
   Genes: GRHPR

43. MAR03860
   H+ + L-2-amino-3-oxobutanoic acid => aminoacetone + CO2  (mitochondria)

44. MAR03939, EC 2.3.1.37
   2-amino-3-oxoadipate + CoA => glycine + succinyl-CoA  (mitochondria)
   Genes: ALAS1 or ALAS2 or CPNE7
   Evidence: PMID 7592562 Closed in the default model.

45. MAR04199, EC 3.5.1.14
   H2O + N-acetyl-L-alanine => acetate + alanine  (cytosol)
   Genes: ABHD14A-ACY1 or ACY1
   Evidence: PMID 9518469 Closed in the default model.

46. MAR04584, EC 2.7.3.2
   ATP + creatine <=> ADP + creatine-phosphate + H+  (cytosol)
   Genes: CKM or CKMT2 or CKB or CKMT1A or CKMT1B

47. MAR04696, EC 1.1.99.1
   choline + NAD+ => betaine_aldehyde + H+ + NADH  (cytosol)
   Genes: CHDH

48. MAR04697, EC 1.2.1.8
   betaine_aldehyde + H2O + NAD+ => betaine + 2 H+ + NADH  (cytosol)
   Genes: ALDH7A1
   Evidence: PMID 10505788, 7646513

49. MAR04699, EC 2.1.1.5
   betaine + homocysteine => dimethylglycine + methionine  (cytosol)
   Genes: BHMT2 or BHMT Closed in the default model.

50. MAR04698, EC 1.2.1.8
   betaine_aldehyde + H2O + NADP+ => betaine + 2 H+ + NADPH  (cytosol)
   Genes: ALDH7A1
   Evidence: PMID 10505788, 7646513 Closed in the default model.

51. MAR04788, EC 2.6.1.44
   alanine + glyoxalate => glycine + pyruvate  (mitochondria)
   Genes: AGXT2 or AGXT Closed in the default model.

52. MAR08439, EC 1.5.8.4
   dimethylglycine + FAD + H2O => FADH2 + formaldehyde + sarcosine  (mitochondria)
   Genes: DMGDH Closed in the default model.

53. MAR08441, EC 1.1.99.1
   choline + FAD => betaine_aldehyde + FADH2  (mitochondria)
   Genes: CHDH Closed in the default model.

54. MAR08440, EC 1.2.1.8
   betaine_aldehyde + H2O + NAD+ => betaine + 2 H+ + NADH  (mitochondria)
   Genes: ALDH7A1 Closed in the default model.

55. MAR09718, EC 2.7.1.39
   ATP + homoserine => ADP + H+ + O-phospho-L-homoserine  (cytosol)

56. MAR09486, EC 4.2.3.1
   H2O + O-phospho-L-homoserine => Pi + threonine  (cytosol)
   Genes: THNSL1

57. MAR04284
   threonine => acetaldehyde + glycine  (cytosol) Closed in the default model.

58. MAR04348, EC 4.3.1.19
   threonine => 2-oxobutyrate + H+ + NH3  (cytosol)
   Genes: SDS or SDSL Closed in the default model.

59. MAR08442, EC 1.2.7.2
   2-oxobutyrate + CoA + NAD+ => CO2 + NADH + propanoyl-CoA  (cytosol) Closed in the default model.

60. MAR05392, EC 6.3.2.17
   6 ATP + 6 glutamate + THF => 6 ADP + 6 H+ + 6 Pi + THF-hexaglutamate  (cytosol)
   Genes: FPGS
   Evidence: PMID 16859665, 2645826, 2695555, 7027025, 7142207

61. MAR05393, EC 3.4.19.9
   6 H2O + THF-hexaglutamate => 6 glutamate + THF  (cytosol)
   Genes: GGH
   Evidence: PMID 12909365, 16859665

62. MAR07702, EC 1.1.1.79, 1.1.1.81
   glyoxalate + H+ + NADPH <=> glycolate + NADP+  (cytosol)
   Genes: GRHPR

63. MAR07703, EC 1.1.3.15
   glycolate + O2 => glyoxalate + H2O2  (cytosol)
   Genes: HAO1 or HAO2 Closed in the default model.

Subsystem: Glycine, serine and threonine metabolism